Nucleotide interconversion in Escherichia coli DEC2E
Subsystem of AGORA2 Escherichia coli DEC2E, a genome-scale metabolic model of Escherichia coli DEC2E, version 2.01. It holds 87 reactions and 79 genes.

reaction | equation | compartment | EC | gene rule | PMID
2,3-Cyclic UMP 3-nucleotidohydrolase | 2,3-cyclic UMP(1-) + H2O -> 3-UMP(2-) + H+ | cytosol | 3.1.4.16 | BD19_RS00995 | -
2,3-Cyclic CMP 3-nucleotidohydrolase | 2,3-Cyclic CMP + H2O -> 3-cmp + H+ | cytosol | 3.1.4.16 | BD19_RS00995 | -
2,3-Cyclic AMP 3-nucleotidohydrolase | 2,3-Cyclic AMP + H2O -> 3-AMP(2-) + H+ | cytosol | 3.1.4.16 | BD19_RS00995 | -
2,3-Cyclic GMP 3-nucleotidohydrolase | 2,3-Cyclic GMP + H2O -> 3-GMP + H+ | cytosol | 3.1.4.16 | BD19_RS00995 | -
Adenylate Kinase | AMP + ATP <-> 2 ADP | cytosol | 2.7.4.3 | 868142.3.512_17.peg | -
Adentylate Kinase (GTP) | AMP + GTP <-> ADP + GDP | cytosol | 2.7.4.10, 2.7.4.4 | 868142.3.512_17.peg | -
Adenylate Cyclase | ATP -> 3,5-cyclic AMP(1-) + Diphosphate | cytosol | 4.6.1.1 | (BD19_RS03655 or WP_000281694.1 or BD19_RS07490) or (BD19_RS07490 or WP_000281694.1 or BD19_RS03655) | -
3, 5-Cyclic-Nucleotide Phosphodiesterase | 3,5-cyclic AMP(1-) + H2O -> AMP + H+ | cytosol | 3.1.4.17, 3.1.4.53 | BD19_RS07580 | -
ADPribose Diphosphatase | ADPribose + H2O -> AMP + 2 H+ + alpha-D-Ribose 5-phosphate | cytosol | 3.6.1.13 | BD19_RS07570 or WP_000917117.1 | -
AMP nucleosidase | AMP + H2O -> Adenine + alpha-D-Ribose 5-phosphate | cytosol | 3.2.2.4 | WP_001060230.1 or BD19_RS13825 | -
adenine deaminase | Adenine + H2O + H+ -> Hypoxanthine + Ammonium | cytosol | 3.5.4.2 | WP_001065680.1 or BD19_RS04305 | -
hypoxanthine dehydrogenase | H2O + Hypoxanthine + NAD+ -> H+ + NADH + Xanthine | cytosol | 1.17.1.4 | BD19_RS09020 or BD19_RS09015 or BD19_RS09010 | -
Purine-Nucleoside Phosphorylase (Xanthosine) | phosphate + xanthosine <-> alpha-D-Ribose 1-phosphate + Xanthine | cytosol | 2.4.2.-, 2.4.2.1 | BD19_RS23645 or BD19_RS11190 or (WP_000224879.1 or WP_000283878.1) | -
Purine-Nucleoside Phosphorylase (Adenosine) | Adenosine + phosphate <-> Adenine + alpha-D-Ribose 1-phosphate | cytosol | 2.4.2.1 | BD19_RS23645 or BD19_RS11190 or (WP_000224879.1 or WP_000283878.1) | -
Ap4A hydrolase | P(1),P(4)-bis(5-adenosyl) tetraphosphate(4-) + H2O -> 2 ADP + 2 H+ | cytosol | 3.6.1.41 | BD19_RS23325 | -
3, 5-Bisphosphate Nucleotidase | H2O + adenosine 3,5-bismonophosphate(4-) -> AMP + phosphate | cytosol | 3.1.3.7, 3.1.3.97 | BD19_RS00990 | -
3,5-Cyclic-nucleotide 5-nucleotidohydrolase | 3,5-Cyclic nucleotide + H2O <-> Nucleoside 5-phosphate | cytosol | - | BD19_RS07580 | -
ATPcytidine 5-Phosphotransferase | ATP + Cytidine -> ADP + CMP + H+ | cytosol | 2.7.1.213, 2.7.1.48 | BD19_RS13180 or WP_001295424.1 or (WP_000808354.1 or BD19_RS09265) | -
cytidine kinase (GTP) | Cytidine + GTP -> CMP + GDP + H+ | cytosol | 2.7.1.213, 2.7.1.48 | BD19_RS13180 or WP_001295424.1 or (BD19_RS09265 or WP_000808354.1) | -
Cytidylate Kinase (CMP) | ATP + CMP <-> ADP + CDP | cytosol | 2.7.4.14, 2.7.4.25 | WP_000125016.1 or BD19_RS18940 | -
adenylate kinase (CTP) | AMP + CTP <-> ADP + CDP | cytosol | - | 868142.3.512_17.peg | -
Nucleoside-Diphosphate Kinase (ATP:CDP) | ATP + CDP <-> ADP + CTP | cytosol | 2.7.4.6 | BD19_RS10625 or WP_000963849.1 | -
dCTP deaminase | CTP + H2O + H+ -> Ammonium + UTP | cytosol | 3.5.4.13 | WP_001234767.1 or BD19_RS13185 | -
CTP Synthase (NH3) | ATP + Ammonium + UTP -> ADP + CTP + 2 H+ + phosphate | cytosol | 6.3.4.2 | BD19_RS09380 or (WP_000207680.1 or BD19_RS06955) | -
ribonucleoside-triphosphate reductase (CTP) | CTP + Reduced thioredoxin -> dCTP + H2O + Oxidized thioredoxin | cytosol | 1.17.4.2 | BD19_RS00885 | -
adenylate kinase (dCTP) | AMP + dCTP <-> ADP + dCDP | cytosol | - | 868142.3.512_17.peg | -
Cytidylate Kinase (dCMP) | ATP + dCMP <-> ADP + dCDP | cytosol | 2.7.4.13, 2.7.4.14, 2.7.4.25 | WP_000125016.1 or BD19_RS18940 | -
Nucleoside-Diphosphate Kinase (ATP:dCDP) | ATP + dCDP <-> ADP + dCTP | cytosol | 2.7.4.6 | BD19_RS10625 or WP_000963849.1 | -
dCTP deaminase | dCTP + H2O + H+ -> dUTP + Ammonium | cytosol | 3.5.4.13 | BD19_RS13185 or WP_001234767.1 | -
adenylate kinase (dUTP) | AMP + dUTP <-> ADP + dUDP | cytosol | - | 868142.3.512_17.peg | -
Nucleoside-Diphosphate Kinase (ATP:dUDP) | ATP + dUDP <-> ADP + dUTP | cytosol | 2.7.4.6 | BD19_RS10625 or WP_000963849.1 | -
ATP:dUMP Phosphotransferase | ATP + dUMP <-> ADP + dUDP | cytosol | 3.2.1.18 | BD19_RS01725 or BD19_RS04600 or WP_001295237.1 | -
UTPcytidine 5-phosphotransferase | Cytidine + UTP -> CMP + H+ + UDP | cytosol | 2.7.1.48 | BD19_RS13180 or WP_001295424.1 or (WP_000808354.1 or BD19_RS09265) | -
Nucleoside-Diphosphate Kinase (ATP:UDP) | ATP + UDP <-> ADP + UTP | cytosol | 2.7.4.6 | 868142.3.2474_16.peg | -
ribonucleoside-triphosphate reductase (UTP) | Reduced thioredoxin + UTP -> dUTP + H2O + Oxidized thioredoxin | cytosol | 1.17.4.2 | BD19_RS00885 | -
Uridine triphosphate:AMP phosphotransferase | AMP + UTP <-> ADP + UDP | cytosol | 2.7.4.10 | 868142.3.512_17.peg | -
Ribonucleoside-Diphosphate Reductase (CDP) | CDP + Reduced thioredoxin -> dCDP + H2O + Oxidized thioredoxin | cytosol | 1.17.4.1 | BD19_RS11950 or (BD19_RS09910 and BD19_RS09900 and BD19_RS09905) or BD19_RS11955 | -
Deoxyguanylate Kinase (dGMP:ATP) | ATP + dGMP <-> ADP + dGDP | cytosol | 2.7.4.12, 2.7.4.13, 2.7.4.8 | (WP_001295237.1 or BD19_RS01725 or BD19_RS04600) or (BD19_RS01725 or BD19_RS04600 or WP_001295237.1) | -
adenylate kinase (dGTP) | AMP + dGTP <-> ADP + dGDP | cytosol | - | 868142.3.512_17.peg | -
Nucleoside-Diphosphate Kinase (ATP:dGDP) | ATP + dGDP <-> ADP + dGTP | cytosol | 2.7.4.6 | BD19_RS10625 or WP_000963849.1 | -
Nucleoside triphosphate tripolyhydrolase | dGTP + H2O -> Deoxyguanosine + triphosphate(5-) | cytosol | 3.1.5.1 | WP_000057087.1 or WP_000271620.1 | -
adenylate kinase (Inorganic triphosphate) | AMP + triphosphate(5-) <-> ADP + Diphosphate | cytosol | 2.7.4.3 | BD19_RS21405 or WP_001313630.1 | -
Deoxyuridine Kinase (ATP:Deoxyuridine) | ATP + Deoxyuridine -> ADP + dUMP + H+ | cytosol | 2.7.1.145, 2.7.1.21 | (BD19_RS17415 or WP_000068076.1) or WP_001173653.1 | -
Thymidylate Synthase | dUMP + 5,10-Methylenetetrahydrofolate -> 7,8-Dihydrofolate + dTMP | cytosol | 2.1.1.45 | 868142.3.2815_20.peg or 868142.3.3017_20.peg | -
DTMP Kinase | ATP + dTMP -> ADP + dTDP | cytosol | 2.7.4.12, 2.7.4.13, 2.7.4.9 | BD19_RS18195 or WP_001257002.1 | -
adenylate kinase (dTTP) | AMP + dTTP <-> ADP + dTDP | cytosol | - | 868142.3.512_17.peg | -
Nucleoside-Diphosphate Kinase (ATP:dTDP) | ATP + dTDP <-> ADP + dTTP | cytosol | 2.7.4.6 | BD19_RS10625 or WP_000963849.1 | -
Deoxyuridine Phosphorylase | Deoxyuridine + phosphate <-> 2-Deoxy-D-ribose 1-phosphate + uracil | cytosol | 2.4.2.1, 2.4.2.2, 2.4.2.3, 2.4.2.4 | BD19_RS23645 or (WP_000224879.1 or WP_000283878.1) | -
guanosine-5-triphosphate,3-diphosphate diphosphatase | Guanosine 3-diphosphate 5-triphosphate + H2O -> H+ + phosphate + Guanosine 3,5-bis(diphosphate) | cytosol | 3.6.1.40 | WP_001314257.1 or BD19_RS03795 | -
guanosine-3,5-bis(diphosphate) 3-diphosphatase | H2O + Guanosine 3,5-bis(diphosphate) -> GDP + Diphosphate | cytosol | 3.1.7.2 | BD19_RS04590 or BD19_RS09360 | -
GTP:GTP guanylyltransferase | 2 GTP + H+ <-> Bis(5-guanosyl) tetraphosphate/GppppG + Diphosphate | cytosol | - | WP_000111472.1 | -
Inosine hydrolase | H2O + Inosine -> Hypoxanthine + D-ribose | cytosol | 3.2.2.8 | BD19_RS12305 or BD19_RS23430 | -
Nucleoside-Diphosphate Kinase (ATP:GDP) | ATP + GDP <-> ADP + GTP | cytosol | 2.7.4.6 | BD19_RS10625 or WP_000963849.1 | -
Nucleoside-Diphosphate Kinase (ATP:DIDP) | ATP + dIDP <-> ADP + dITP(4-) | cytosol | 2.7.4.6 | WP_000963849.1 | -
ATP:nucleoside-phosphate phosphotransferase | ATP + Nucleoside phosphate <-> ADP + Nucleoside diphosphate | cytosol | - | WP_001295237.1 or BD19_RS01725 or BD19_RS04600 | -
5-Nucleotidase (dAMP) | dAMP(2-) + H2O -> 2-deoxyadenosine + phosphate | cytosol | 3.1.3.5, 3.1.3.89 | BD19_RS21375 or BD19_RS02850 or BD19_RS02835 or BD19_RS02845 | -
Deoxyadenosine Deaminase | 2-deoxyadenosine + H2O + H+ -> Deoxyinosine + Ammonium | cytosol | 3.5.4.4 | BD19_RS15810 or WP_000567515.1 | -
5-Nucleotidase (AMP) | AMP + H2O -> Adenosine + phosphate | cytosol | 3.1.3.5 | BD19_RS02835 or BD19_RS21375 or BD19_RS02850 or BD19_RS02845 | -
Adenosine Kinase | Adenosine + ATP -> ADP + AMP + H+ | cytosol | 2.7.1.20, 2.7.1.74 | BD19_RS23065 or WP_001269526.1 | -
5-Nucleotidase (dGMP) | dGMP + H2O -> Deoxyguanosine + phosphate | cytosol | 3.1.3.5, 3.1.3.89 | BD19_RS02835 or BD19_RS02850 or BD19_RS21375 or BD19_RS02845 | -
3, 5-Cyclic-Nucleotide Phosphodiesterase | 3,5-cyclic GMP(1-) + H2O -> GMP + H+ | cytosol | 3.1.4.17, 3.1.4.35 | BD19_RS07580 | -
Guanylate Kinase (GMP:ATP) | ATP + GMP <-> ADP + GDP | cytosol | 2.7.4.8 | (WP_001295237.1 or BD19_RS01725 or BD19_RS04600) or (BD19_RS01725 or BD19_RS04600 or WP_001295237.1) | -
guanylate kinase (GMPdATP) | dATP + GMP <-> dADP + GDP | cytosol | 2.7.4.8 | BD19_RS04600 or BD19_RS01725 or WP_001295237.1 | -
adenylate kinase (dATP) | AMP + dATP <-> ADP + dADP | cytosol | - | 868142.3.512_17.peg | -
Nucleoside-Diphosphate Kinase (ATP:dADP) | ATP + dADP <-> ADP + dATP | cytosol | 2.7.4.6 | BD19_RS10625 or WP_000963849.1 | -
ATP:AMP Phosphotransferase Ec:2.7.4.11 | ATP + dAMP(2-) <-> ADP + dADP | cytosol | 2.7.4.11 | WP_001313630.1 or BD19_RS21405 | -
GMP Reductase | GMP + 2 H+ + NADPH -> IMP + NADP+ + Ammonium | cytosol | 1.7.1.7 | 868142.3.152.peg | -
Adenylosuccinate Synthase | L-aspartate + GTP + IMP -> N6-(1,2-Dicarboxyethyl)-AMP + GDP + 2 H+ + phosphate | cytosol | 6.3.4.4 | 868142.3.4514.peg | -
IMP Dehydrogenase | H2O + IMP + NAD+ -> H+ + NADH + Xanthosine 5-phosphate | cytosol | 1.1.1.205 | 868142.3.2460_19.peg | -
GMP Synthase | ATP + L-glutamine + H2O + Xanthosine 5-phosphate -> AMP + L-glutamate + GMP + 2 H+ + Diphosphate | cytosol | 6.3.5.2 | 868142.3.2461_17.peg | -
5-Nucleotidase (GMP) | GMP + H2O -> Guanosine + phosphate | cytosol | 3.1.3.5 | BD19_RS02850 or BD19_RS21375 or BD19_RS02835 or BD19_RS02845 | -
Guanosine ribohydrolase | Guanosine + H2O -> Guanine + D-ribose | cytosol | 3.2.2.1 | BD19_RS12305 or BD19_RS23430 | -
guanosine kinase | ATP + Guanosine -> ADP + GMP + H+ | cytosol | 2.7.1.73 | BD19_RS21390 | -
Guanosine Aminohydrolase | Guanosine + H2O + H+ <-> Ammonium + xanthosine | cytosol | 3.5.4.15 | BD19_RS13370 | -
Xanthosine hydrolase | H2O + xanthosine -> D-ribose + Xanthine | cytosol | 3.2.2.8 | BD19_RS12305 or BD19_RS23430 | -
5-Nucleotidase (XMP) | H2O + Xanthosine 5-phosphate -> phosphate + xanthosine | cytosol | 3.1.3.5 | BD19_RS02850 or BD19_RS21375 or BD19_RS02835 or BD19_RS02845 | -
Ribonucleoside-Diphosphate Reductase (ADP) | ADP + Reduced thioredoxin -> dADP + H2O + Oxidized thioredoxin | cytosol | 1.17.4.1 | BD19_RS11950 or (BD19_RS09910 and BD19_RS09900 and BD19_RS09905) or BD19_RS11955 | -
Ribonucleoside-Diphosphate Reductase (GDP) | GDP + Reduced thioredoxin -> dGDP + H2O + Oxidized thioredoxin | cytosol | 1.17.4.1 | BD19_RS11950 or (BD19_RS09905 and BD19_RS09900 and BD19_RS09910) or BD19_RS11955 | -
Ribonucleoside-Diphosphate Reductase (UDP) | Reduced thioredoxin + UDP -> dUDP + H2O + Oxidized thioredoxin | cytosol | 1.17.4.1 | BD19_RS11950 or (BD19_RS09905 and BD19_RS09910 and BD19_RS09900) or BD19_RS11955 | -
ribonucleoside-triphosphate reductase (ATP) | ATP + Reduced thioredoxin -> dATP + H2O + Oxidized thioredoxin | cytosol | 1.17.4.2 | BD19_RS00885 | -
ribonucleoside-triphosphate reductase (GTP) | GTP + Reduced thioredoxin -> dGTP + H2O + Oxidized thioredoxin | cytosol | 1.17.4.2 | BD19_RS00885 | -
Sulfate Adenylyltransferase | ATP + H+ + sulfate -> 5-adenylyl sulfate(2-) + Diphosphate | cytosol | 2.7.7.4 | 868142.3.2732_9.peg or 868142.3.2733_10.peg | -
Adenylyl-Sulfate Kinase | 5-adenylyl sulfate(2-) + ATP -> ADP + H+ + Phosphoadenosine phosphosulfate | cytosol | 2.7.1.25 | 868142.3.2731.peg | -
Thymidine Kinase (ATP:Thymidine) | ATP + Thymidine -> ADP + dTMP + H+ | cytosol | 2.7.1.145, 2.7.1.21 | (BD19_RS17415 or WP_000068076.1) or WP_001173653.1 | -
UMP Kinase | ATP + UMP <-> ADP + UDP | cytosol | 2.7.4.14, 2.7.4.22, 2.7.4.4 | (WP_001313630.1 or BD19_RS21405) or (BD19_RS04600 or BD19_RS01725 or WP_001295237.1) | -
ITPcytidine 5-phosphotransferase | Cytidine + ITP(3-) -> CMP + H+ + IDP(3-) | cytosol | 2.7.4.14 | (BD19_RS18940 or WP_000125016.1) or (WP_000808354.1 or BD19_RS09265) | -
Nucleoside-Diphosphate Kinase (ATP:IDP) | ATP + IDP(3-) <-> ADP + ITP(3-) | cytosol | 2.7.4.6 | BD19_RS10625 or WP_000963849.1 | -

Genes: BD19_RS00995, WP_001065680.1, BD19_RS04305, 868142.3.512_17.peg, BD19_RS21405, WP_001313630.1, BD19_RS03655, WP_000281694.1, BD19_RS07490, BD19_RS23065, WP_001269526.1, BD19_RS07570, WP_000917117.1, 868142.3.2731.peg, 868142.3.4514.peg, WP_001060230.1, BD19_RS13825, BD19_RS23325, BD19_RS00990, BD19_RS07580, BD19_RS09380, WP_000207680.1, BD19_RS06955, BD19_RS13180, WP_001295424.1, WP_000808354.1, BD19_RS09265, BD19_RS18940, WP_000125016.1, BD19_RS15810, WP_000567515.1, BD19_RS13185, WP_001234767.1, WP_001295237.1, BD19_RS01725, BD19_RS04600, BD19_RS18195, WP_001257002.1, BD19_RS17415, WP_000068076.1, WP_001173653.1, BD19_RS23645, WP_000224879.1, WP_000283878.1, 868142.3.152.peg, 868142.3.2461_17.peg, BD19_RS12305, BD19_RS23430, BD19_RS21390, WP_001314257.1, BD19_RS03795, WP_000111472.1, BD19_RS09020, BD19_RS09015, BD19_RS09010, 868142.3.2460_19.peg, BD19_RS10625, WP_000963849.1, 868142.3.2474_16.peg, BD19_RS02850, BD19_RS21375, BD19_RS02835, BD19_RS02845, WP_000057087.1, WP_000271620.1, BD19_RS04590, BD19_RS09360, BD19_RS11190, BD19_RS11950, BD19_RS09910, BD19_RS09900, BD19_RS09905, BD19_RS11955, BD19_RS00885, 868142.3.2732_9.peg, 868142.3.2733_10.peg, 868142.3.2815_20.peg, 868142.3.3017_20.peg, BD19_RS13370